Inositol phosphate metabolism in Clostridioides difficile 630
Subsystem of Unconfirmed_Organism:_Clostridioides_difficile_630_SEED_model (opencobra/COBRA.papers), a genome-scale metabolic model of Clostridioides difficile 630. It holds 4 reactions and 9 genes.
The model file names no subsystems; reactions are grouped by the subsystem or pathway that their identifiers have in BiGG, VMH, KEGG or MetaCyc, so a group may be only a fragment of its pathway.

- ATP + Inositol 1,3,4,6-tetrakisphosphate <-> ADP + Inositol 1,3,4,5,6-pentakisphosphate in the cytosol_0. ATP:1D-myo-inositol-1,3,4,6-tetrakisphosphate 5-phosphotransferase (EC 2.7.1.140), encoded by CDIF630_RS18885 or WP_011860671.1.
- H2O + Phytate <-> Phosphate + H+ + Inositol 1,2,3,5,6-pentakisphosphate in the cytosol_0. myo inositol hexakisphosphate 4 phosphohydrolase (EC 3.1.3.26, 3.1.3.62), encoded by CDIF630_RS01780 or WP_011860692.1 or CDIF630_RS01775 or CDIF630_RS05640 or CDIF630_RS02140.
- H2O + DKDI -> H+ + 5-Deoxy glucuronic acid in the cytosol_0. 3D 3 54 Trihydroxycyclohexane 1 2 dione acylhydrolase decyclizing (EC 3.7.1.-, 3.7.1.22), encoded by CDIF630_RS18745.
- ATP + Phosphatidylinositol 4-phosphate <-> ADP + Phosphatidylinositol-4,5-bisphosphate in the cytosol_0. ATP:1-phosphatidyl-1D-myo-inositol-4-phosphate 5-phosphotransferase (EC 2.7.1.68), encoded by KNZ77_RS09090 [WP_003439413.1].